The Consensus Genome-Scale Metabolic Model of Yeast (hongzhonglu/digital_cell_course): Methylglyoxal metabolism
Organism: Saccharomyces cerevisiae S288C
6 reactions and 6 genes.

1. Putative aryl-alcohol dehydrogenase AAD3 (EC 1.1.1.-)
   NAD + 3-chlorobenzyl alcohol <=> H+ + NADH + 3-chlorobenzaldehyde  (cytoplasm)
   Genes: AAD3 or AAD4 or AAD10 or AAD14 or AAD15 or YPL088W
   Note: added after new annotation (PR #142)

2. Putative aryl-alcohol dehydrogenase AAD3 (EC 1.1.1.-)
   NAD + 3-hydroxybenzyl alcohol <=> H+ + NADH + 3-hydroxybenzaldehyde  (cytoplasm)
   Genes: AAD3 or AAD4 or AAD10 or AAD14 or AAD15 or YPL088W
   Note: added after new annotation (PR #142)

3. Putative aryl-alcohol dehydrogenase AAD3 (EC 1.1.1.-)
   NAD + 3-methylbenzyl alcohol <=> H+ + NADH + 3-methylbenzaldehyde  (cytoplasm)
   Genes: AAD3 or AAD4 or AAD10 or AAD14 or AAD15 or YPL088W
   Note: added after new annotation (PR #142)

4. Putative aryl-alcohol dehydrogenase AAD3 (EC 1.1.1.-)
   NAD + 4-isopropylbenzyl alcohol <=> H+ + NADH + p-cumic aldehyde  (cytoplasm)
   Genes: AAD3 or AAD4 or AAD10 or AAD14 or AAD15 or YPL088W
   Note: added after new annotation (PR #142)

5. Putative aryl-alcohol dehydrogenase AAD3 (EC 1.1.1.-)
   NAD + 4-methylbenzyl alcohol <=> H+ + NADH + 4-methylbenzaldehyde  (cytoplasm)
   Genes: AAD3 or AAD4 or AAD10 or AAD14 or AAD15 or YPL088W
   Note: added after new annotation (PR #142)

6. Benzyl alcohol:NAD+ oxidoreductase, EC 1.1.1.-
   NAD + benzyl alcohol <=> H+ + NADH + benzaldehyde  (cytoplasm)
   Genes: AAD3 or AAD4 or AAD10 or AAD14 or AAD15 or YPL088W
   Note: added after new annotation (PR #142)